reductive glycine pathway of autotrophic CO2 fixation in an organism or community that the file does not name
Subsystem of MGYG000314508.gff (ParkinsonLab/ChickenGIT_modeling), a genome-scale metabolic model of an organism or community that the file does not name. It holds 4 reactions and 2 genes.
The model file names no subsystems; reactions are grouped by the subsystem or pathway that their identifiers have in BiGG, VMH, KEGG or MetaCyc, so a group may be only a fragment of its pathway.

- ATP + Acetate <-> ADP + Acetylphosphate in the cytosol. ATP:acetate phosphotransferase (EC 2.7.2.1), encoded by MGYG000314508_7_33362_32196.
- NADP + 5-10-Methylenetetrahydrofolate <-> NADPH + 5-10-Methenyltetrahydrofolate in the cytosol. 5,10-methylenetetrahydrofolate:NADP+ oxidoreductase (EC 1.5.1.5), encoded by MGYG000314508_52_1392_2204.
- H2O + 5-10-Methenyltetrahydrofolate <-> H+ + 10-Formyltetrahydrofolate in the cytosol. 5,10-Methenyltetrahydrofolate 5-hydrolase(decyclizing) (EC 3.5.4.9), encoded by MGYG000314508_52_1392_2204.
- H+ + CO2 + Acetyl-CoA + 2 Reducedferredoxin <-> Pyruvate + CoA + 2 Oxidizedferredoxin in the cytosol. pyruvate ferredoxin oxidoreductase (EC 1.2.7.1), no gene assigned.

Genes: MGYG000314508_7_33362_32196, MGYG000314508_52_1392_2204